One subsystem of E_lenta (cdanielmachado/carveme_paper), a genome-scale metabolic model of an organism or community that the file does not name: 3 reactions and 2 genes.
The model file names no subsystems; reactions are grouped by the subsystem or pathway that their identifiers have in BiGG, VMH, KEGG or MetaCyc, so a group may be only a fragment of its pathway.

1. Arabinose reductase, EC 1.1.1.2, 1.1.1.21
   L-Arabinose + H+ + NADPH <-> NADP+ + L Arabinitol  (cytosol)
   Genes: ACV55665_1

2. Glyoxalate carboligase, EC 4.1.1.47
   2 Glyoxylate + H+ -> CO2 + 2 Hydroxy 3 oxopropanoate  (cytosol)

3. 2 hydroxy 3 oxopropionate reductase  NAD, EC 1.1.1, 1.1.1.60
   (R)-Glycerate + NAD+ <-> H+ + NADH + 2 Hydroxy 3 oxopropanoate  (cytosol)
   Genes: ACV55121_1

Subsystem: Carbohydrates and related molecules